One subsystem of Lactobacillus psittaci DSM 15354 (Tjmoutinho/Lactobacillus), a genome-scale metabolic model of Lactobacillus psittaci DSM 15354: 17 reactions and 2 genes.
The model file names no subsystems; reactions are grouped by the subsystem or pathway that their identifiers have in BiGG, VMH, KEGG or MetaCyc, so a group may be only a fragment of its pathway.

- ATP + L-Glutamate + tRNA-Glu => PPi + AMP + H+ + L-Glutamyl-tRNA-Glu in the cytosol. L-Glutamate:tRNA(Glu) ligase (AMP-forming) (EC 6.1.1.17, 6.1.1.24), encoded by 1122152_._4_._peg_._1100.
- 2 H+ + Cobalt-precorrin 8 <=> Cobyrinate in the cytosol. precorrin-8X methylmutase (EC 5.4.1.2, 5.4.99.60), encoded by 1122152_._4_._peg_._139.
- 3 H+ + Precorrin 8 <=> Hydrogenobyrinate in the cytosol. Precorrin 8X 11,12-methylmutase (EC 5.4.1.2, 5.4.99.61), encoded by 1122152_._4_._peg_._139.
- Heme + 2 H+ => Protoporphyrin + Fe2+ in the cytosol. protoheme ferro-lyase (protoporphyrin-forming) (EC 4.99.1.1), no gene assigned.
- 6 H2O + 2 Protoporphyrin => 3 O2 + 2 ProtoporphyrinogenIX in the cytosol. Protoporphyrinogen-IX:oxygen oxidoreductase (EC 1.3.3.4), no gene assigned.
- 2 H2O + 2 CO2 + ProtoporphyrinogenIX => O2 + 2 H+ + CoproporphyrinogenIII in the cytosol. Coproporphyrinogen:oxygen oxidoreductase(decarboxylating) (EC 1.3.3.3), no gene assigned.
- 4 CO2 + CoproporphyrinogenIII => 4 H+ + UroporphyrinogenIII in the cytosol. Uroporphyrinogen-III carboxy-lyase (EC 4.1.1.37), no gene assigned.
- 2 S-Adenosyl-L-methionine + UroporphyrinogenIII => 2 S-Adenosyl-homocysteine + H+ + Precorrin 2 in the cytosol. S-Adenosyl-L-methionine:uroporphyrin-III C-methyltransferase (EC 2.1.1.107), no gene assigned.
- NAD + Precorrin 2 => NADH + 2 H+ + Sirohydrochlorin in the cytosol. S-Adenosyl-L-methionine:uroporphyrin-III C-methyltransferase (EC 1.3.1.76), no gene assigned.
- Sirohydrochlorin + Fe2+ => 2 H+ + Siroheme in the cytosol. S-Adenosyl-L-methionine:uroporphyrin-III C-methyltransferase (EC 4.99.1.4), no gene assigned.
- Nicotinate ribonucleotide + Dimethylbenzimidazole => H+ + Niacin + alpha-Ribazole 5'-phosphate in the cytosol. Nicotinate-nucleotide:dimethylbenzimidazole phospho-D-ribosyltransferase (EC 2.4.2.21), no gene assigned.
- H2O + alpha-Ribazole 5'-phosphate => Phosphate + alpha-Ribazole in the cytosol. alpha-ribazole 5-phosphate phosphatase (EC 3.1.3.73), no gene assigned.
- alpha-Ribazole + Adenosylcobinamide-GDP => H+ + GMP + Calomide in the cytosol. Adenosylcobalamin 5'-phosphate synthase (EC 2.7.8.26), no gene assigned.
- 2 H2O + 4 fe3 => O2 + 4 H+ + 4 Fe2+ in the cytosol. Fe(II):oxygen oxidoreductase (EC 1.16.3.1), no gene assigned.
- ATP + H+ + Cobinamide => Triphosphate + Adenosyl cobinamide in the cytosol. ATP:cobinamide Cobeta-adenosyltransferase (EC 2.5.1.17), no gene assigned.
- ATP + Adenosyl cobinamide => ADP + H+ + Adenosyl cobinamide phosphate in the cytosol. Adenosyl cobinamide kinase (EC 2.7.1.156), no gene assigned.
- GTP + Adenosyl cobinamide phosphate => PPi + H+ + Adenosylcobinamide-GDP in the cytosol. Adenosyl cobinamide phosphate guanyltransferase (EC 2.7.7.62), no gene assigned.

Genes: 1122152_._4_._peg_._1100, 1122152_._4_._peg_._139

Subsystem: Porphyrin and chlorophyll metabolism